# Cardiolipin Biosynthesis CL(a-15:0/16:0/18:2(9Z,11Z)/25:0) (SMP0685358)

Organism: Rattus norvegicus
Category: Metabolite Pathway / Metabolic
Propagated by homology from SMP0234944

## Summary
Cardiolipin (CL) is an important component of the inner mitochondrial membrane where it constitutes about 20% of the total lipid composition. It is essential for the optimal function of numerous enzymes that are involved in mitochondrial energy metabolism (Wikipedia). Cardiolipin biosynthesis occurs mainly in the mitochondria, but there also exists an alternative synthesis route for CDP-diacylglycerol that takes place in the endoplasmic reticulum. This second route may supplement this pathway. All membrane-localized enzymes are coloured dark green in the image. First, dihydroxyacetone phosphate (or glycerone phosphate) from glycolysis is used by the cytosolic enzyme glycerol-3-phosphate dehydrogenase [NAD(+)] to synthesize sn-glycerol 3-phosphate. Second, the mitochondrial outer membrane enzyme glycerol-3-phosphate acyltransferase esterifies an acyl-group to the sn-1 position of sn-glycerol 3-phosphate to form 1-acyl-sn-glycerol 3-phosphate (lysophosphatidic acid or LPA). Third, the enzyme 1-acyl-sn-glycerol-3-phosphate acyltransferase converts LPA into phosphatidic acid (PA or 1,2-diacyl-sn-glycerol 3-phosphate) by esterifying an acyl-group to the sn-2 position of the glycerol backbone. PA is then transferred to the inner mitochondrial membrane to continue cardiolipin synthesis. Fourth, magnesium-dependent phosphatidate cytidylyltransferase catalyzes the conversion of PA into CDP-diacylglycerol. Fifth, CDP-diacylglycerol--glycerol-3-phosphate 3-phosphatidyltransferase synthesizes phosphatidylglycerophosphate (PGP). Sixth, phosphatidylglycerophosphatase and protein-tyrosine phosphatase dephosphorylates PGP to form phosphatidylglycerol (PG). Last, cardiolipin synthase catalyzes the synthesis of cardiolipin by transferring a phosphatidyl group from a second CDP-diacylglycerol to PG. It requires a divalent metal cation cofactor.

## References
PMID 15057822, PMID 22673903, PMID 15489334, PMID 15632090